Glycerolipid metabolism in Tannerella forsythia (strain ATCC 43037 / JCM 10827 / FDC 338)
Subsystem of Path2Models BMID000000140859, a genome-scale metabolic model of Tannerella forsythia (strain ATCC 43037 / JCM 10827 / FDC 338). It holds 3 reactions and 2 genes.
The model assigns no subsystems; reactions are grouped by the KEGG pathway of their KEGG reaction, so a group may be only a fragment of its pathway. Arrows are two-way because the pipeline did not curate directions.

- a 1,2-diacylglycerol-3-phosphate + CoA ⇌ 1-acyl-sn-glycerol 3-phosphate + acyl-CoA in the intracellular. acyl-CoA:1-acyl-sn-glycerol-3-phosphate 2-O-acyltransferase (EC 2.3.1.51), encoded by BFO_RS00035 [BFO_0006]. KEGG R02241.
- H(+) + a 1,2-diacylglycerol-3-phosphate + ADP ⇌ ATP + 1,2-diacyl-sn-glycerol in the intracellular. ATP:1,2-diacylglycerol 3-phosphotransferase (EC 2.7.1.107), encoded by BFO_RS09910 [BFO_2284]. KEGG R02240.
- 1,2-diacyl-sn-glycerol + phosphate ⇌ a 1,2-diacylglycerol-3-phosphate + H2O in the intracellular. 1,2-diacyl-sn-glycerol 3-phosphate phosphohydrolase (EC 3.1.3.4, 3.1.3.81), encoded by BFO_RS09910 [BFO_2284]. KEGG R02239.

Genes: BFO_RS00035, BFO_RS09910